One subsystem of GCF_016027455.1 (allons42/eBiota), a genome-scale metabolic model of an organism or community that the file does not name: 9 reactions and 7 genes.
The model file names no subsystems; reactions are grouped by the subsystem or pathway that their identifiers have in BiGG, VMH, KEGG or MetaCyc, so a group may be only a fragment of its pathway.

- FADH2 + Menaquinone 8 => FAD + Menaquinol 8 in the cytosol. Menaquinone:FAD oxidoreductase, encoded by WP_006027773.1 or WP_009912259.1 or (WP_006027773.1 and WP_009912259.1).
- 3 H+ [cytosol] + NADH [cytosol] + Ubiquinone [cytosol] => NAD+ [cytosol] + 2 H+ [extracellular space] + Ubiquinol [cytosol]. NADH dehydrogenase, encoded by WP_006025107.1.
- 4 H+ [cytosol] + 0.5 O2 [cytosol] + 2 Ferrocytochrome C [cytosol] => H2O [cytosol] + 2 H+ [periplasm] + 2 Ferricytochrome c [cytosol]. Cytochrome-c oxidase (2 protons translocated) periplasm (EC 1.9.3.1), encoded by WP_006026198.1.
- H+ [cytosol] + Ferricytochrome c [cytosol] + Periplasmic cytochromes c type - reduced [periplasm] => H+ [periplasm] + Ferrocytochrome C [cytosol] + Periplasmic cytochromes c type oxidized [periplasm]. Periplasmic Cytochromes Intracellular cytochrome electron transfer (proton coupled, 1 H+ in), encoded by WP_043282556.1.
- 3 H+ + NADH + Ferredoxin (reduced form 4:2) => 2 H2 + NAD+ + Ferredoxin (oxidized form 4:2) in the cytosol. Ferredoxin NADH linked hydrogenase, encoded by WP_015601571.1.
- 2 H2 + NADP+ + Ferredoxin (oxidized form 4:2) <=> 3 H+ + NADPH + Ferredoxin (reduced form 4:2) in the cytosol. Ferredoxin NADPH linked hydrogenase, encoded by WP_015601571.1.
- FADH2 + 2 NAD+ + Ferredoxin (reduced form 4:2) <=> FAD + 2 NADH + Ferredoxin (oxidized form 4:2) in the cytosol. NAD:FAD oxidoreductase, encoded by WP_009912259.1.
- NADH + 2 Rubredoxin oxidized => H+ + NAD+ + 2 Rubredoxin reduced in the cytosol. Rubredoxin oxidoreductase, encoded by WP_004186709.1.
- 4 H+ + O2 + 4 Rubredoxin reduced => 2 H2O + 4 Rubredoxin oxidized in the cytosol. Rubredoxin oxygen reductase, encoded by WP_004186709.1.

Genes: WP_006026198.1, WP_006027773.1, WP_009912259.1, WP_015601571.1, WP_006025107.1, WP_043282556.1, WP_004186709.1

Subsystem: Energy Metabolism